A KEGG organism pathway
Organism: Staphylococcus aureus subsp. aureus Mu3 (MRSA/hetero-VISA) (Prokaryotes > Bacteria > Bacilli > Staphylococcus)
Projected from a reference pathway through KEGG orthologs, so not all of it need apply to this organism.

Genes:
- mutS (SAHV_1285): DNA mismatch repair protein [K03555]
- mutS2 (SAHV_1135): MutS-like protein [K07456]
- mutL (SAHV_1286): DNA mismatch repair protein [K03572]
- pcrA (SAHV_1890): ATP-depentend DNA helicase [K03657; EC 5.6.2.4]
- SAHV_0410: hypothetical protein [K03657; EC 5.6.2.4]
- SAHV_1511: hypothetical protein [K03601; EC 3.1.11.6]
- SAHV_1510: hypothetical protein [K03602; EC 3.1.11.6]
- SAHV_1623: hypothetical protein [K07462; EC 3.1.-.-]
- ssb (SAHV_0363): single-strand DNA-binding protein of phage phi PVL [K03111]
- SAHV_0859: single strand DNA binding protein [K03111]
- SAHV_1969: single-strand DNA-binding protein [K03111]
- SAHV_2081: hypothetical protein [K03111]
- dnaE (SAHV_1689): DNA polymerase III, alpha chain [K02337; EC 2.7.7.7]
- polC (SAHV_1254): DNA polymerase III alpha chain PolC-type [K03763; EC 2.7.7.7]
- dnaN (SAHV_0002): DNA polymerase III beta chain [K02338; EC 2.7.7.7]
- dnaX (SAHV_0475): DNA polymerase III gamma and tau subunits [K02343; EC 2.7.7.7]
- SAHV_1574: conserved hypothetical protein [K02340; EC 2.7.7.7]
- holB (SAHV_0481): probable DNA polymerase III delta prime subunit [K02341; EC 2.7.7.7]
- SAHV_1879: hypothetical protein [K02342; EC 2.7.7.7]
- dnlJ (SAHV_1889): DNA ligase [K01972; EC 6.5.1.2]

This pathway is Mismatch repair - Staphylococcus aureus subsp. aureus Mu3 (MRSA/hetero-VISA).
KEGG pathway saw03430
Class: Genetic Information Processing > Replication and repair

DNA mismatch repair (MMR) is a highly conserved biological pathway that plays a key role in maintaining genomic stability. MMR corrects DNA mismatches generated during DNA replication, thereby preventing mutations from becoming permanent in dividing cells. MMR also suppresses homologous recombination and was recently shown to play a role in DNA damage signaling. Defects in MMR are associated with genome-wide instability, predisposition to certain types of cancer including HNPCC, resistance to certain chemotherapeutic agents, and abnormalities in meiosis and sterility in mammalian systems. The Escherichia coli MMR pathway has been extensively studied and is well characterized. In E. coli, the mismatch-activated MutS-MutL-ATP complex licenses MutH to incise the nearest unmethylated GATC sequence. UvrD and an exonuclease generate a gap. This gap is filled by pol III and DNA ligase. The GATC sites are then methylated by Dam. Several human MMR proteins have been identified based on their homology to E. coli MMR proteins. These include human homologs of MutS and MutL. Although E. coli MutS and MutL proteins are homodimers, human MutS and MutL homologs are heterodimers. The role of hemimethylated dGATC sites as a signal for strand discrimination is not conserved from E. coli to human. Human MMR is presumed to be nick-directed in vivo, and is thought to discriminate daughter and template strands using a strand-specific nick.
